agita_genomic (mishakula-group/Dechloromonas_agitata_GSM): IMPSYN-HIGH-HCO3
Organism: an organism or community that the file does not name
6 reactions and 4 genes.

1. N6-(1,2-dicarboxyethyl)AMP AMP-lyase (fumarate-forming), EC 4.3.2.2
   Adenylosuccinate-c0 ⇌ AMP-c0 + Fumarate-c0  (cytosol)
   Genes: NZ_KI912532_1_3606105_3604741

2. 1-(5'-Phosphoribosyl)-5-amino-4-(N-succinocarboxamide)-imidazole AMP-lyase, EC 4.3.2.2
   SAICAR ⇌ H+-c0 + Fumarate-c0 + AICAR-c0  (cytosol)
   Genes: NZ_KI912532_1_3606105_3604741

3. 10-Formyltetrahydrofolate:5'-phosphoribosyl-5-amino-4-imidazolecarboxamide formyltransferase, EC 2.1.2.3
   10-Formyltetrahydrofolate-c0 + AICAR-c0 ⇌ Tetrahydrofolate + FAICAR-c0  (cytosol)
   Genes: NZ_KI912532_1_1442478_1440895

4. IMP 1,2-hydrolase (decyclizing), EC 3.5.4.10
   H2O-c0 + IMP-c0 ⇌ FAICAR-c0  (cytosol)
   Genes: NZ_KI912532_1_1442478_1440895

5. NCAIR synthetase and NCAIR mutase, EC 6.3.4.18
   ATP-c0 + H2CO3-c0 + AIR → Phosphate-c0 + H+-c0 + ADP-c0 + 5'-Phosphoribosyl-4-carboxy-5-aminoimidazole-c0  (cytosol)
   Genes: NZ_KI912532_1_444588_443518

6. 1-(5-Phosphoribosyl)-5-amino-4-carboxyimidazole:L-aspartate ligase (ADP-forming), EC 6.3.2.6
   ATP-c0 + L-Aspartate-c0 + 5'-Phosphoribosyl-4-carboxy-5-aminoimidazole-c0 → Phosphate-c0 + H+-c0 + ADP-c0 + SAICAR  (cytosol)
   Genes: NZ_KI912532_1_1462672_1461743

Genes: NZ_KI912532_1_3606105_3604741, NZ_KI912532_1_1442478_1440895, NZ_KI912532_1_1462672_1461743, NZ_KI912532_1_444588_443518